D-Glutamine and D-glutamate metabolism in an organism or community that the file does not name
Subsystem of 2014_09_30_model_FIRST_GENERAL (marichards/methanococcus), a genome-scale metabolic model of an organism or community that the file does not name. It holds 3 reactions.
The model file names no subsystems; reactions are grouped by the subsystem or pathway that their identifiers have in BiGG, VMH, KEGG or MetaCyc, so a group may be only a fragment of its pathway.

1. UDP-N-acetylmuramate:L-alanine ligase (ADP-forming) (rxn02286_c0), EC 6.3.2.8
   L-Alanine + ATP + UDP-MurNAc → H + Phosphate + ADP + UDP-N-acetylmuramoyl-L-alanine  (cytosol)

2. UDP-N-acetylmuramoyl-L-alanine:D-glutamate ligase(ADP-forming) (rxn02008_c0), EC 6.3.2.9
   ATP + UDP-N-acetylmuramoyl-L-alanine + D-Glutamate → H + Phosphate + ADP + UDP-N-acetylmuramoyl-L-alanyl-D-glutamate  (cytosol)

3. L-Glutamate racemase (rxn00193_c0), EC 5.1.1.3
   L-Glutamate → D-Glutamate  (cytosol)